Cardiolipin Biosynthesis CL(16:0/a-21:0/i-24:0/25:0) (SMP0495536)

Organism: Homo sapiens
Category: Metabolite Pathway / Metabolic

Description
Cardiolipin (CL) is an important component of the inner mitochondrial membrane where it constitutes about 20% of the total lipid composition. It is essential for the optimal function of numerous enzymes that are involved in mitochondrial energy metabolism (Wikipedia). Cardiolipin biosynthesis occurs mainly in the mitochondria, but there also exists an alternative synthesis route for CDP-diacylglycerol that takes place in the endoplasmic reticulum. This second route may supplement this pathway. All membrane-localized enzymes are coloured dark green in the image. First, dihydroxyacetone phosphate (or glycerone phosphate) from glycolysis is used by the cytosolic enzyme glycerol-3-phosphate dehydrogenase [NAD(+)] to synthesize sn-glycerol 3-phosphate. Second, the mitochondrial outer membrane enzyme glycerol-3-phosphate acyltransferase esterifies an acyl-group to the sn-1 position of sn-glycerol 3-phosphate to form 1-acyl-sn-glycerol 3-phosphate (lysophosphatidic acid or LPA). Third, the enzyme 1-acyl-sn-glycerol-3-phosphate acyltransferase converts LPA into phosphatidic acid (PA or 1,2-diacyl-sn-glycerol 3-phosphate) by esterifying an acyl-group to the sn-2 position of the glycerol backbone. PA is then transferred to the inner mitochondrial membrane to continue cardiolipin synthesis. Fourth, magnesium-dependent phosphatidate cytidylyltransferase catalyzes the conversion of PA into CDP-diacylglycerol. Fifth, CDP-diacylglycerol--glycerol-3-phosphate 3-phosphatidyltransferase synthesizes phosphatidylglycerophosphate (PGP). Sixth, phosphatidylglycerophosphatase and protein-tyrosine phosphatase dephosphorylates PGP to form phosphatidylglycerol (PG). Last, cardiolipin synthase catalyzes the synthesis of cardiolipin by transferring a phosphatidyl group from a second CDP-diacylglycerol to PG. It requires a divalent metal cation cofactor.

Reactions among these elements
1. Dihydroxyacetone phosphate + NADH => Glycerol 3-phosphate + NAD; catalysed by Glycerol-3-phosphate dehydrogenase [NAD(+)], cytoplasmic (GPD1)

Proteins
Glycerol-3-phosphate dehydrogenase [NAD(+)], cytoplasmic (GPD1, P21695); 1-Acyl-sn-glycerol-3-phosphate acyltransferase epsilon (AGPAT5, Q9NUQ2); Phosphatidate cytidylyltransferase 2 (CDS2, O95674); CDP-diacylglycerol--glycerol-3-phosphate 3-phosphatidyltransferase, mitochondrial (PGS1, Q32NB8); Phosphatidylglycerophosphatase and protein-tyrosine phosphatase 1 (PTPMT1, Q8WUK0); Cardiolipin synthase (CRLS1, Q9UJA2); Glycerol-3-phosphate acyltransferase

Genes in the diagram
GPAM

Metabolites
Anteisoheneicosanoyl-CoA; Coenzyme A; Cytidine monophosphate; Cytidine triphosphate; Dihydroxyacetone phosphate; Glycerol 3-phosphate; Hydrogen Ion; LysoPA(16:0/0:0); NAD; NADH; PG(16:0/16:0); Phosphate; Pyrophosphate; Water

References
PMID 16678169, PMID 21173190, PMID 22409430, PMID 18238778, PMID 24549054, PMID 7772607, PMID 14702039, PMID 17974005